Exchange and demand reactions in Ruminococcaceae bacterium D5 (metagenomic species pangenome msp_1444)
Subsystem of Gut microbiome atlas model msp_1444, a genome-scale metabolic model of Ruminococcaceae bacterium D5 (metagenomic species pangenome msp_1444). It holds 110 reactions.

Boundary reactions, boundary, both ways: Cl-; Cu2+; Mg; Ca2+; H2O; H2; Fe2+; fe3; L-Alanine; L-Arginine; L-Asparagine; L-Aspartate; L-Cysteine; L-Glutamate; L-Glutamine; L-Histidine; L-Isoleucine; L-Leucine; L-Lysine; L-Methionine; L-Phenylalanine; L-Threonine; L-Tryptophan; L-Tyrosine; L-Valine; Glycine; L-Proline; Mn2+; Co2+; Folate; H+; Zn2+; L-Serine.

Boundary reactions, boundary, closed by default: Sulfate; O2; H2S; Amylotriose; BIOT; Cytidine; Cytosine; D-Alanine; Deoxyguanosine; Deoxyuridine; Glycerol; GSH; Guanine; Homocysteine; L-Inositol; Ornithine; PPi; (R)-3-Hydroxybutanoate; 5'-Deoxyadenosine; BET; Citrate; Cys-Gly; Glycolaldehyde; Maltohexaose; Methanol; Putrescine; Sorbitol; Spermidine; Thiamin; Oxidized glutathione; Adenine; D-Glutamate; Siroheme; Menaquinone 7; 2-Demethylmenaquinone 8; Menaquinone 8; Ubiquinone-8; Nicotinamide ribonucleotide; 1,2-Diacyl-sn-glycerol dioctadecanoyl; Amylose; H2O2; Sulfite.

Boundary reactions, boundary, leaves the system: NH3; Biomass; Butyrate; D-Lactate; Ethanol; Formate; L-Lactate; Propionate; CO2; Acetate; Succinate; Acetaldehyde; Acetoacetate; Formaldehyde; Fumarate; Isovaleric acid.

Boundary reactions, boundary, enters the system: Nitrite; Phosphate; D-Glucose; AMP; Deoxyadenosine; D-Ribose; Heme; HYXN; Maltose; Niacin; Pyridoxal; Riboflavin; Sucrose; Thymidine; Uracil; Uridine; PAN; D-Fructose; Starch.